One subsystem of KBase model GCF_000739085.1, a genome-scale metabolic model of Amycolatopsis methanolica 239: 3 reactions and 2 genes.
The model file names no subsystems; reactions are grouped by the subsystem or pathway that their identifiers have in BiGG, VMH, KEGG or MetaCyc, so a group may be only a fragment of its pathway.

- O2 + L-Gulonolactone → H2O2 + L-xylo-Hexulonolactone in the cytosol. L-gulono-1,4-lactone:oxygen 2-oxidoreductase (EC 1.1.3.8), encoded by AMETH_RS00465.
- L-Ascorbate + H+ ⇌ L-xylo-Hexulonolactone in the cytosol. rxn00449 (EC 1.1.3.8), encoded by AMETH_RS00465.
- L-Arabinonate → H2O + 2-Dehydro-3-deoxy-L-pentonate in the cytosol. L-Arabinonate hydro-lyase (EC 4.2.1.25), encoded by AMETH_RS06410.

Genes: AMETH_RS00465, AMETH_RS06410

Subsystem: Ascorbate and aldarate metabolism